AGORA2 Escherichia coli KTE89: Xenobiotics metabolism
Organism: Escherichia coli KTE89
34 reactions and 42 genes.

- 2-Aryl-2-methylmalonate + H+ ⇌ 2-Arylpropionate + CO2 in the cytosol. 2-Aryl-2-methylmalonate carboxy-lyase, encoded by A1W9_RS11975 or WP_001283513.1.
- Aldophosphamide + H+ + NADH ⇌ Alcophosphamide + NAD+ in the cytosol. alcophosphamide:NAD+ oxidoreductase, encoded by A1W9_RS17410 or WP_001058819.1 or A1W9_RS16545 or WP_000737378.1 or A1W9_RS03915 or A1W9_RS22320 or A1W9_RS20575 or WP_001519241.1 or WP_000234751.1 or A1W9_RS05390 or A1W9_RS01850.
- H2O + NAD+ + o-Formylbenzoic acid ⇌ 2 H+ + NADH + Phthalate in the cytosol. 2-carboxybenzaldehyde dehydrogenase, encoded by WP_000799949.1 or A1W9_RS06175 or WP_001289178.1.
- Cyclohexylamine + H2O + O2 → Cyclohexanone + Hydrogen peroxide + Ammonium in the cytosol. Cyclohexylamine:oxygen oxidoreductase (deaminating), encoded by A1W9_RS11110 or WP_001094477.1.
- cis-3-Chloro-2-propene-1-ol + NAD+ ⇌ cis-3-Chloroallyl aldehyde + H+ + NADH in the cytosol. cis-3-Chloro-2-propene-1-ol:NAD+ oxidoreductase, encoded by A1W9_RS16545 or A1W9_RS17410 or WP_001058819.1 or A1W9_RS05390 or A1W9_RS01850 or A1W9_RS22320 or A1W9_RS03915 or A1W9_RS20575 or WP_000737378.1 or WP_000234751.1 or WP_001519241.1.
- Cephalosporin C + H2O ⇌ Acetate + Deacetylcephalosporin C + H+ in the cytosol. Cephalosporin-C acetylhdrolase, encoded by WP_001298606.1.
- 3,4-Dichloroaniline + Malonyl-CoA ⇌ N-(3,4-Dichlorophenyl)-malonamate + CoA in the cytosol. Malonyl-CoA:3,4-dichloroaniline N-malonyltransferase, encoded by WP_000187876.1 or A1W9_RS16615.
- Dichloromethane + H2O ⇌ 2 Hydrochloric Acid + formaldehyde in the cytosol. Dichloromethane chloride-lyase (chloride-hydrolysing), encoded by A1W9_RS08000 or WP_000281691.1 or A1W9_RS04345.
- formaldehyde + Mycothiol + NAD+ ⇌ H+ + NADH + S-Formylmycothiol in the cytosol. formaldehyde:NAD+ oxidoreductase (mycothiol-formylating), encoded by A1W9_RS06175 or WP_000799949.1 or WP_001289178.1.
- 5,6-Dihydro-5-fluorouracil + H2O ⇌ alpha-Fluoro-beta-ureidopropionic acid + H+ in the cytosol. 5,6-dihydro-5-fluorouracil amidohydrolase, encoded by A1W9_RS14000 or A1W9_RS02425.
- 5-Deoxy-5-fluorocytidine + H2O + H+ ⇌ 5-Deoxy-5-fluorouridine + Ammonium in the cytosol. 5-deoxy-5-fluorocytidine aminohydrolase, encoded by A1W9_RS21495.
- H2O + N-Formimino-L-aspartate ⇌ N-Formyl-L-aspartate + Ammonium in the cytosol. N-Formimino-L-aspartate iminohydrolase, encoded by A1W9_RS21565.
- 5-Fluorodeoxyuridine + ATP ⇌ 5-Fluorodeoxyuridine monophosphate + ADP in the cytosol. ATP:5-fluorodeoxyuridine 5-phosphotransferase, encoded by WP_001173653.1.
- 5-Fluorouridine + ATP ⇌ 5-Fluorouridine monophosphate + ADP in the cytosol. ATP:5-fluorouridine 5-phosphotransferase, encoded by A1W9_RS09930 or WP_001350149.1.
- 5-Fluorouracil + H+ + 5-Phospho-alpha-D-ribose 1-diphosphate ⇌ 5-Fluorouridine monophosphate + Diphosphate in the cytosol. 5-fluorouridine monophosphate:diphosphate phospho-alpha-D-ribosyl-transferase, encoded by A1W9_RS12195 or WP_000334223.1.
- ATP + Guanidinoethyl methyl phosphate ⇌ ADP + H+ + N-Phosphoguanidinoethyl methyl phosphate in the cytosol. ATP:guanidinoethyyl-methyl-phosphate phosphotransferase, encoded by A1W9_RS11465 or WP_001296288.1.
- 4-Hydroxybenzoylformate + H+ ⇌ 4-Hydroxybenzaldehyde (iJN746) + CO2 in the cytosol. 4-Hydroxybenzoylformate carboxy-lyase, encoded by A1W9_RS0123975.
- Chloral Hydrate + H+ + NADH → Trichloroethanol + H2O + NAD+ in the cytosol. Trichloroethanol:NAD+ Oxidoreductase (EC 1.1.1.1), encoded by A1W9_RS03915 or A1W9_RS20575 or A1W9_RS22320 or WP_000737378.1 or WP_000234751.1 or WP_001519241.1 or A1W9_RS05390 or A1W9_RS01850 or A1W9_RS17410 or WP_001058819.1 or A1W9_RS16545.
- 2-Hydroxy-4-hydroxymethyl-benzaldehyde + H2O + NAD+ ⇌ 4-Hydroxymethylsalicylate + 2 H+ + NADH in the cytosol. 4-Hydroxymethylsalicylaldehyde: NAD+ Oxidoreductase, encoded by WP_001289178.1 or WP_000799949.1 or A1W9_RS06175.
- 1-Hydroxy-2-naphthaldehyde + H2O + NAD+ ⇌ 1-Hydroxy-2-naphthoate + 2 H+ + NADH in the cytosol. 1-Hydroxy-2-naphthaldehyde: NAD+ Oxidoreductase, encoded by A1W9_RS06175 or WP_000799949.1 or WP_001289178.1.
- 6-Oxo-2-hydroxycyclohexane-1-carboxyl-CoA + H2O ⇌ 3-Hydroxypimelyl-CoA + H+ in the cytosol. 2-hydroxy-6-oxocyclohexane-1-carbonyl-CoA hydrolase (decyclizing), encoded by A1W9_RS12965 or A1W9_RS22245.
- 4-Hydroxy-5-phenyltetrahydro-1,3-oxazin-2-one + NAD+ ⇌ 5-Phenyl-1,3-oxazinane-2,4-dione + H+ + NADH in the cytosol. 4-hydroxy-5-phenyltetrahydro-1,3-oxazin-2-one:NAD+ oxidoreductase, encoded by WP_000737378.1 or A1W9_RS22320 or A1W9_RS20575 or A1W9_RS03915 or WP_001519241.1 or WP_000234751.1 or A1W9_RS05390 or A1W9_RS01850 or A1W9_RS17410 or WP_001058819.1 or A1W9_RS16545.
- 3-Isopropylbut-3-enoyl-CoA + H2O ⇌ 3-Isopropylbut-3-enoic acid + CoA + 2 H+ in the cytosol. 3-Isopropylbut-3-enoyl-CoA thioesterase, encoded by A1W9_RS12965 or A1W9_RS22245.
- 2-Oxocyclohexane-1-carbonyl-CoA + H2O ⇌ 2 H+ + Pimeloyl-CoA in the cytosol. 2-Ketocyclohexane-1-carboxyl-CoA Hydrolase, encoded by A1W9_RS22245 or A1W9_RS12965.
- ATP + Deoxy-5-methylcytidylate ⇌ 5-Methyldeoxycytidine diphosphate + ADP in the cytosol. ATP:5-methyldeoxycytidine-5-phosphate phosphotransferase, encoded by WP_000224573.1.
- H2O + 2-Hydroxy-3-methylbenzaldehyde + NAD+ ⇌ 3-Methylsalicylate + 2 H+ + NADH in the cytosol. 3-Methylsalicylaldehyde: NAD+ Oxidoreductase, encoded by WP_000799949.1 or A1W9_RS06175 or WP_001289178.1.
- 1-Naphthaldehyde + H2O + NAD+ ⇌ alpha-Naphthoic acid + 2 H+ + NADH in the cytosol. 1-Naphthaldehyde: NAD+ Oxidoreductase, encoded by WP_001289178.1 or WP_000799949.1 or A1W9_RS06175.
- 2-Naphthaldehyde + H2O + NAD+ ⇌ beta-Naphthoic acid + 2 H+ + NADH in the cytosol. 2-Naphthaldehyde: NAD+ Oxidoreductase, encoded by A1W9_RS06175 or WP_000799949.1 or WP_001289178.1.
- H2O + Penicillin ⇌ H+ + Penicilloic acid in the cytosol. Penicillin hydrolase, encoded by A1W9_RS02425 or A1W9_RS14000.
- H2O + Penicillin G → Benzylpenicilloic acid + H+ in the cytosol. Penicillin G Hydrolase, encoded by A1W9_RS02425 or A1W9_RS14000.
- 2-Phenyl-1,3-propanediol monocarbamate + NAD+ ⇌ 3-Carbamoyl-2-phenylpropionaldehyde + H+ + NADH in the cytosol. 2-phenyl-1,3-propanediol monocarbamate:NAD+ oxidoreductase, encoded by A1W9_RS05390 or A1W9_RS01850 or A1W9_RS03915 or A1W9_RS22320 or A1W9_RS20575 or WP_000737378.1 or WP_000234751.1 or WP_001519241.1 or A1W9_RS16545 or A1W9_RS17410 or WP_001058819.1.
- NAD+ + trans-3-Chloro-2-propene-1-ol ⇌ H+ + NADH + trans-3-Chloroallyl aldehyde in the cytosol. trans-3-Chloro-2-propene-1-ol:NAD+ oxidoreductase, encoded by WP_000737378.1 or A1W9_RS20575 or A1W9_RS22320 or A1W9_RS03915 or WP_001519241.1 or WP_000234751.1 or A1W9_RS05390 or A1W9_RS01850 or A1W9_RS17410 or WP_001058819.1 or A1W9_RS16545.
- 6-Thioinosine 5-monophosphate + H2O + NAD+ ⇌ 6-Thioxanthine 5-monophosphate + H+ + NADH in the cytosol. 6-thioinosine 5-monophosphate:NAD+ oxidoreductase, encoded by WP_001296289.1.
- ATP + Viomycin ⇌ ADP + H+ + O-Phosphoviomycin in the cytosol. ATP:viomycin O-phosphotransferase, encoded by WP_000002907.1 or A1W9_RS03050.

Genes: A1W9_RS11975, WP_001283513.1, A1W9_RS17410, WP_001058819.1, A1W9_RS16545, WP_000737378.1, A1W9_RS03915, A1W9_RS22320, A1W9_RS20575, WP_001519241.1, WP_000234751.1, A1W9_RS05390, A1W9_RS01850, WP_000799949.1, A1W9_RS06175, WP_001289178.1, A1W9_RS11110, WP_001094477.1, WP_001298606.1, WP_000187876.1, A1W9_RS16615, A1W9_RS08000, WP_000281691.1, A1W9_RS04345, A1W9_RS14000, A1W9_RS02425, A1W9_RS21495, A1W9_RS21565, WP_001173653.1, A1W9_RS09930, WP_001350149.1, A1W9_RS12195, WP_000334223.1, A1W9_RS11465, WP_001296288.1, A1W9_RS0123975, A1W9_RS12965, A1W9_RS22245, WP_000224573.1, WP_001296289.1, WP_000002907.1, A1W9_RS03050